KEGG-3 (Salb-GEM): Dioxin degradation
Organism: Streptomyces albus J1074
9 reactions and 5 genes.

1. acetaldehyde:NAD+ oxidoreductase (CoA-acetylating) (R00228), EC 1.2.1.10
   NAD+ + CoA + Acetaldehyde <=> NADH + Acetyl-CoA + H+  (system)
   Genes: WP_003948913.1
   Note: Included by getKEGGModelFromOrganism (using HMMs)

2. salicylate,NADH:oxygen oxidoreductase (1-hydroxylating, decarboxylating) (R00818), EC 1.14.13.1
   NADH + Oxygen + H+ + Salicylate <=> H2O + NAD+ + CO2 + Catechol  (system)
   Genes: WP_003951749.1
   Note: Included by getKEGGModelFromOrganism (using HMMs)

3. biphenyl,NADH:oxygen oxidoreductase (2,3-hydroxylating) (R05261), EC 1.14.12.18
   NADH + Oxygen + H+ + 4-Chlorobiphenyl <=> NAD+ + cis-2,3-Dihydro-2,3-dihydroxy-4'-chlorobiphenyl  (system)
   Genes: WP_003947900.1
   Note: Included by getKEGGModelFromOrganism (using HMMs)

4. cis-2,3-dihydro-2,3-dihydroxy-4'-chlorobiphenyl:NAD+ oxidoreductase (R05241), EC 1.3.1.56
   NAD+ + cis-2,3-Dihydro-2,3-dihydroxy-4'-chlorobiphenyl <=> NADH + H+ + 2,3-Dihydroxy-4'-chlorobiphenyl  (system)
   Genes: WP_003948181.1 or WP_003948717.1
   Note: Included by getKEGGModelFromOrganism (using HMMs)

5. rxn03574 (R05262), EC 1.14.12.18
   NADPH + Oxygen + H+ + 4-Chlorobiphenyl <=> NADP+ + cis-2,3-Dihydro-2,3-dihydroxy-4'-chlorobiphenyl  (system)
   Genes: WP_003947900.1
   Note: Included by getKEGGModelFromOrganism (using HMMs)

6. biphenyl,NADH2:oxygen oxidoreductase (2,3-hydroxylating) (R05263), EC 1.14.12.18
   NADH + Oxygen + H+ + Biphenyl <=> NAD+ + cis-2,3-Dihydro-2,3-dihydroxybiphenyl  (system)
   Genes: WP_003947900.1
   Note: Included by getKEGGModelFromOrganism (using HMMs)

7. cis-3-phenylcyclohexa-3,5-diene-1,2-diol:NAD+ oxidoreductase (R05239), EC 1.3.1.56
   NAD+ + cis-2,3-Dihydro-2,3-dihydroxybiphenyl <=> NADH + H+ + Biphenyl-2,3-diol  (system)
   Genes: WP_003948181.1 or WP_003948717.1
   Note: Included by getKEGGModelFromOrganism (using HMMs)

8. biphenyl,NADH:oxygen oxidoreductase (2,3-hydroxylating) (R05264), EC 1.14.12.18
   NADPH + Oxygen + H+ + Biphenyl <=> NADP+ + cis-2,3-Dihydro-2,3-dihydroxybiphenyl  (system)
   Genes: WP_003947900.1
   Note: Included by getKEGGModelFromOrganism (using HMMs)

9. rxn03772 (R05475), EC 1.14.12.-
   NADH + Oxygen + H+ + 1,1-Dichloro-2,2-bis(4-chlorophenyl)ethylene <=> NAD+ + cis-3-[2,2-Dichloro-1-(4-chlorophenyl)vinyl]-6-chlorocyclohexa-3,5-diene-1,2-diol  (system)
   Genes: WP_003947900.1
   Note: Included by getKEGGModelFromOrganism (using HMMs)